Vitamin B2 metabolism in Serratia fonticola RB-25
Subsystem of AGORA 1.03 Serratia fonticola RB-25, a genome-scale metabolic model of Serratia fonticola RB-25. It holds 14 reactions and 12 genes.

reaction | equation | compartment | EC | gene rule | PMID
DB4PS: 3,4-Dihydroxy-2-butanone-4-phosphate synthase | D-ribulose 5-phosphate(2-) → 3,4-dihydroxy-2-butanone 4-phosphate + Formate + H+ | cytosol | 4.1.99.12 | g.214943.CDS.1435 and g.214943.CDS.288 | -
RBFSa: riboflavin synthase | 4-(1-D-Ribitylamino)-5-aminouracil + 3,4-dihydroxy-2-butanone 4-phosphate → 6,7-Dimethyl-8-(1-D-ribityl)lumazine + 2 H2O + phosphate | cytosol | 2.5.1.78, 2.5.1.9 | g.214943.CDS.3453 | -
RBFSb: riboflavin synthase | 2 6,7-Dimethyl-8-(1-D-ribityl)lumazine → 4-(1-D-Ribitylamino)-5-aminouracil + Riboflavin | cytosol | 2.5.1.9 | g.214943.CDS.4673 | -
FLVRx: flavin reductase (NAD) | H+ + NADH + Riboflavin → NAD+ + Reduced riboflavin | cytosol | 1.5.1.36, 1.5.1.41 | g.214943.CDS.3325 | -
RBFK: Riboflavin Kinase | ATP + Riboflavin → ADP + FMN + H+ | cytosol | 2.7.1.26 | g.214943.CDS.3471 and g.214943.CDS.3471 | -
FMNAT: FMN Adenylyltransferase | ATP + FMN + H+ → FAD + Diphosphate | cytosol | 2.7.7.2 | g.214943.CDS.3471 and g.214943.CDS.3471 | -
FMNRx: FMN reductase | FMN + H+ + NADH → Reduced FMN + NAD+ | cytosol | 1.5.1.-, 1.5.1.36, 1.5.1.39 | g.214943.CDS.4847 | -
FERO: Ferroxidase | 4 Fe2+ + 4 H+ + O2 → 4 Fe3+ + 2 H2O | cytosol | 1.16.3.1 | g.214943.CDS.306 | -
GTPCII: GTP cyclohydrolase II | GTP + 3 H2O → 2,5-Diamino-6-hydroxy-4-(5-phosphoribosylamino)-pyrimidine + Formate + 2 H+ + Diphosphate | cytosol | - | g.214943.CDS.288 | -
DHPPDA: diaminohydroxyphosphoribosylaminopyrimidine deaminase | 2,5-Diamino-6-hydroxy-4-(5-phosphoribosylamino)-pyrimidine + H2O + H+ → 5-Amino-6-(5-phosphoribosylamino)uracil + Ammonium | cytosol | - | g.214943.CDS.3176 and g.214943.CDS.3176 | -
APRAUR: 5-amino-6-(5-phosphoribosylamino)uracil reductase | 5-Amino-6-(5-phosphoribosylamino)uracil + H+ + NADPH → 5-Amino-6-(5-phosphoribitylamino)uracil + NADP+ | cytosol | 1.1.1.193 | g.214943.CDS.3176 or g.214943.CDS.3176 | -
PMDPHT: pyrimidine phosphatase | 5-Amino-6-(5-phosphoribitylamino)uracil + H2O → 4-(1-D-Ribitylamino)-5-aminouracil + phosphate | cytosol | 3.1.3.-, 3.1.3.104 | unknown gene | -
GTPDPK: GTP diphosphokinase | ATP + GTP → AMP + Guanosine 3-diphosphate 5-triphosphate + H+ | cytosol | 2.7.6.5 | g.214943.CDS.3223 or g.214943.CDS.2695 | -
NTD5_a: 5-Nucleotidase (dTMP) | H2O + NMN → phosphate + N-Ribosylnicotinamide | cytosol | 3.1.3.35, 3.1.3.5, 3.1.3.89 | g.214943.CDS.3343 | -

Genes: g.214943.CDS.3176, g.214943.CDS.1435, g.214943.CDS.288, g.214943.CDS.306, g.214943.CDS.3325, g.214943.CDS.3471, g.214943.CDS.4847, g.214943.CDS.3223, g.214943.CDS.2695, g.214943.CDS.3343, g.214943.CDS.3453, g.214943.CDS.4673